Glyoxylate and dicarboxylate metabolism in Pediococcus acidilactici MA18 5M
Subsystem of AGORA2 Pediococcus acidilactici MA18 5M, a genome-scale metabolic model of Pediococcus acidilactici MA18 5M, version 2.01. It holds 5 reactions and 9 genes.
Reactions are grouped by the subsystem they have in other AGORA2 strains.

- CO2 + glycolaldehyde → H+ + 3-hydroxypyruvate in the cytoplasm. Glycoaldehyde:CO2 ligase (EC 4.1.1.40), encoded by KIW_RS08525 or KIW_RS09045 or KIW_RS04705 or I6H64_RS09875 [WP_002829574.1]. MetaNetX MNXR3013.
- 3-hydroxypyruvate ⇌ 2-Hydroxy-3-oxopropanoate in the cytoplasm. hydroxypyruvate isomerase (EC 5.3.1.22), encoded by lacB [WP_002830646.1] or WP_002830840.1. MetaNetX MNXR3014.
- 2-Hydroxy-3-oxopropanoate + H+ + NADH → D-glycerate + NAD+ in the cytoplasm. tartronate semialdehyde reductase irreversible, encoded by KIW_RS01695 or KIW_RS01695.
- 2-Hydroxy-3-oxopropanoate + H+ + NADPH ⇌ D-glycerate + NADP+ in the cytoplasm. tartronate semialdehyde reductase, NADP (EC 1.1.1.60), encoded by KIW_RS01695 or KIW_RS01695. MetaNetX MNXR6034.
- 2-phosphonatoglycolate(3-) + H2O → glycolate + phosphate in the cytoplasm. Phosphoglycolate Phosphatase (EC 3.1.3.18), encoded by KIW_RS08035 or WP_002832426.1. MetaNetX MNXR4193.